M_xanthus_model_V5_3 (BondonMickael/M_xanthus-E_coli-Predation): Lipopolysaccharide biosynthesis
Organism: an organism or community that the file does not name
14 reactions and 19 genes.
The model file names no subsystems; reactions are grouped by the subsystem or pathway that their identifiers have in BiGG, VMH, KEGG or MetaCyc, so a group may be only a fragment of its pathway.

1. phosphoenolpyruvate:D-arabinose-5-phosphate C-(1-carboxyvinyl)transferase (phosphate-hydrolysing, 2-carboxy-2-oxoethyl-forming) [c], EC 2.5.1.55, 4.1.2.16
   D-Arabinose5-phosphate + H2O + Phosphoenolpyruvate => 3-Deoxy-D-manno-octulosonate8-phosphate + Phosphate  (cytosol)
   Genes: MXAN_1095

2. 3-Deoxy-D-manno-octulosonate-8-phosphate 8-phosphohydrolase, EC 3.1.3.45
   H2O + 3-Deoxy-D-manno-octulosonate8-phosphate => KDO + Phosphate  (cytosol)
   Genes: MXAN_1094

3. CTP:3-deoxy-D-manno-octulosonate cytidylyltransferase, EC 2.7.7.38
   CTP + KDO => CMP-KDO + PPi  (cytosol)
   Genes: MXAN_1100

4. CMP-3-deoxy-D-manno-oct-2-ulosonate:(KDO)-lipid IVA 3-deoxy-D-manno-oct-2-ulosonate transferase [c], EC 2.4.99.13
   CMP-KDO + KDO-lipid IV(A) <=> CMP + H+ + kdo2-lipid iva  (cytosol)
   Genes: MXAN_4714

5. Endotoxin Synthesis (lauroyl transferase), EC 2.3.1.241, 2.3.1.-
   Dodecanoyl-ACP + kdo2-lipid iva => ACP + Lauroyl-KDO2-lipid IV(A)  (cytosol)
   Genes: (MXAN_1057 and MXAN_7159) or (MXAN_1057 and MXAN_7159)

6. (3R)-3-hydroxymyristoyl-[acyl-carrier protein]:UDP-3-O-[(3R)-3-hydroxymyristoyl]-alpha-D-glucosamine N-acetyltransferase [c], EC 2.3.1.191
   ACP + H+ + UDP-2,3-bis(3-hydroxytetradecanoyl)glucosamine <=> HMA + UDP-3-O-(beta-hydroxymyristoyl)-D-glucosamine  (cytosol)
   Genes: MXAN_4726

7. (R)-3-Hydroxytetradecanoly-[acyl-carrier-protein]:UDP-N-acetyl-glucosamine 3-O-(3-hydroxytetradecanoyl)transferase [c], EC 2.3.1.129
   HMA + UDP-N-acetylglucosamine <=> ACP + UDP-3-O-(beta-hydroxymyristoyl)-N-acetylglucosamine  (cytosol)
   Genes: MXAN_3949 and MXAN_3894 and MXAN_6392 and MXAN_4769 and MXAN_6637 and MXAN_4724

8. UDP-3-O-[(3R)-3-hydroxymyristoyl]-N-acetylglucosamine amidohydrolase [c], EC 3.5.1.108
   H2O + UDP-3-O-(beta-hydroxymyristoyl)-N-acetylglucosamine <=> Acetate + UDP-3-O-(beta-hydroxymyristoyl)-D-glucosamine  (cytosol)
   Genes: MXAN_4967

9. CMP-3-deoxy-D-manno-oct-2-ulosonate:lipid IVA 3-deoxy-D-manno-oct-2-ulosonate transferase [c], EC 2.4.99.12
   CMP-KDO + Lipid IV(A) <=> CMP + H+ + KDO-lipid IV(A)  (cytosol)
   Genes: MXAN_4714

10. ATP:D-glycero-beta-D-manno-heptose 7-phosphate 1-phosphotransferase [c], EC 2.7.1.167
   ATP + D-Glycero-D-manno-heptose7-phosphate => ADP + D-Glycero-D-manno-heptose1-7-bisphosphate + H+  (cytosol)
   Genes: (MXAN_4710 and MXAN_4709) or (MXAN_4710 and MXAN_4709)

11. ATP:D-glycero-beta-D-manno-heptose 1-phosphate adenylyltransferase [c], EC 2.7.7.70
   ATP + D-Glycero-D-manno-heptose1-phosphate + H+ => ADP-D-glycero-D-manno-heptose + PPi  (cytosol)
   Genes: (MXAN_4710 and MXAN_4709) or (MXAN_4710 and MXAN_4709)

12. UDP-2,3-bis[(3R)-3-hydroxymyristoyl]-alpha-D-glucosamine 2,3-bis[(3R)-3-hydroxymyristoyl]-beta-D-glucosaminyl 1-phosphate phosphohydrolase [c], EC 3.6.1.54
   H2O + UDP-2,3-bis(3-hydroxytetradecanoyl)glucosamine => 2 H+ + Lipid X + UMP  (cytosol)
   Genes: MXAN_4723

13. UDP-2,3-bis(3-hydroxytetradecanoyl)glucosamine:2,3-bis-(3-hydroxytetradecanoyl)-alpha-D-glucosaminyl-1-phosphate 2,3-bis(3-hydroxytetradecanoyl)-glucosaminyltransferase [c], EC 2.4.1.182
   Lipid X + UDP-2,3-bis(3-hydroxytetradecanoyl)glucosamine <=> H+ + Lipid A disaccharide + UDP  (cytosol)
   Genes: MXAN_4718

14. ATP:2,3,2',3'-tetrakis(3-hydroxytetradecanoyl)-D-glucosaminyl-beta-D-1,6-glucosaminyl-alpha-phosphate 4-O'-phosphotransferase [c], EC 2.7.1.130
   ATP + Lipid A disaccharide => ADP + H+ + Lipid IV(A)  (cytosol)
   Genes: MXAN_4711

Genes: MXAN_4711, MXAN_1095, MXAN_4710, MXAN_4709, MXAN_1094, MXAN_4718, MXAN_4726, MXAN_4967, MXAN_1100, MXAN_1057, MXAN_7159, MXAN_4714, MXAN_3949, MXAN_3894, MXAN_6392, MXAN_4769, MXAN_6637, MXAN_4724, MXAN_4723